Cardiolipin Biosynthesis CL(18:1(9Z)/18:1(11Z)/20:4(5Z,8Z,11Z,14Z)/16:0) (SMP0070897, PW071913)

Organism: Mus musculus
Category: Metabolic
Propagated by homology from PW029878

Summary
Cardiolipin (CL) is an important component of the inner mitochondrial membrane where it constitutes about 20% of the total lipid composition. It is essential for the optimal function of numerous enzymes that are involved in mitochondrial energy metabolism (Wikipedia). Cardiolipin biosynthesis occurs mainly in the mitochondria, but there also exists an alternative synthesis route for CDP-diacylglycerol that takes place in the endoplasmic reticulum. This second route may supplement this pathway. All membrane-localized enzymes are coloured dark green in the image. First, dihydroxyacetone phosphate (or glycerone phosphate) from glycolysis is used by the cytosolic enzyme glycerol-3-phosphate dehydrogenase [NAD(+)] to synthesize sn-glycerol 3-phosphate. Second, the mitochondrial outer membrane enzyme glycerol-3-phosphate acyltransferase esterifies an acyl-group to the sn-1 position of sn-glycerol 3-phosphate to form 1-acyl-sn-glycerol 3-phosphate (lysophosphatidic acid or LPA). Third, the enzyme 1-acyl-sn-glycerol-3-phosphate acyltransferase converts LPA into phosphatidic acid (PA or 1,2-diacyl-sn-glycerol 3-phosphate) by esterifying an acyl-group to the sn-2 position of the glycerol backbone. PA is then transferred to the inner mitochondrial membrane to continue cardiolipin synthesis. Fourth, magnesium-dependent phosphatidate cytidylyltransferase catalyzes the conversion of PA into CDP-diacylglycerol. Fifth, CDP-diacylglycerol--glycerol-3-phosphate 3-phosphatidyltransferase synthesizes phosphatidylglycerophosphate (PGP). Sixth, phosphatidylglycerophosphatase and protein-tyrosine phosphatase dephosphorylates PGP to form phosphatidylglycerol (PG). Last, cardiolipin synthase catalyzes the synthesis of cardiolipin by transferring a phosphatidyl group from a second CDP-diacylglycerol to PG. It requires a divalent metal cation cofactor.

Steps
1. NADH + Dihydroxyacetone phosphate + Hydrogen Ion => NAD + Glycerol 3-phosphate; enzyme: Glycerol-3-phosphate dehydrogenase [NAD(+)], cytoplasmic (Gpd1)
2. Oleoyl-CoA + Glycerol 3-phosphate => Coenzyme A + LPA(18:1(9Z)/0:0); enzyme: Glycerol-3-phosphate acyltransferase 1, mitochondrial (Gpam)
3. LPA(18:1(9Z)/0:0) + cis-Vaccenoyl-CoA => Coenzyme A + PA(18:1(9Z)/18:1(11Z)); enzyme: 1-acyl-sn-glycerol-3-phosphate acyltransferase epsilon (Agpat5)
4. Transport: PA(18:1(9Z)/18:1(11Z)) [Mitochondrial Outer Membrane] => PA(18:1(9Z)/18:1(11Z)) [Mitochondrial Inner Membrane]
5. Cytidine triphosphate + PA(18:1(9Z)/18:1(11Z)) => CDP-DG(18:1(9Z)/18:1(11Z)) + Pyrophosphate; enzyme: Phosphatidate cytidylyltransferase 2 (Cds2); EC 2.7.7.41
6. CDP-DG(18:1(9Z)/18:1(11Z)) + Glycerol 3-phosphate => Cytidine monophosphate + PGP(18:1(9Z)/18:1(11Z)); enzyme: CDP-diacylglycerol--glycerol-3-phosphate 3-phosphatidyltransferase, mitochondrial (Pgs1); EC 2.7.8.5
7. Water + PGP(18:1(9Z)/18:1(11Z)) => PG(18:1(9Z)/18:1(11Z)) + Phosphate; enzyme: Phosphatidylglycerophosphatase and protein-tyrosine phosphatase 1 (Ptpmt1)
8. PG(18:1(9Z)/18:1(11Z)) + CDP-DG(20:4(5Z,8Z,11Z,14Z)/16:0) => Cytidine monophosphate + CL(18:1(9Z)/18:1(11Z)/20:4(5Z,8Z,11Z,14Z)/16:0); enzyme: Cardiolipin synthase (CMP-forming) (Crls1)

Linked pathways
Glycolysis via Dihydroxyacetone phosphate

Proteins
Glycerol-3-phosphate acyltransferase 1, mitochondrial (Gpam, Q61586); Phosphatidylglycerophosphatase and protein-tyrosine phosphatase 1 (Ptpmt1, Q66GT5); CDP-diacylglycerol--glycerol-3-phosphate 3-phosphatidyltransferase, mitochondrial (Pgs1, Q8BHF7); Phosphatidate cytidylyltransferase 2 (Cds2, Q99L43); 1-acyl-sn-glycerol-3-phosphate acyltransferase epsilon (Agpat5, Q9D1E8); Cardiolipin synthase (CMP-forming) (Crls1, Q80ZM8); Glycerol-3-phosphate dehydrogenase [NAD(+)], cytoplasmic (Gpd1, P13707)

Metabolites
CDP-DG(18:1(9Z)/18:1(11Z)); CDP-DG(20:4(5Z,8Z,11Z,14Z)/16:0); CL(18:1(9Z)/18:1(11Z)/20:4(5Z,8Z,11Z,14Z)/16:0); Coenzyme A; Cytidine monophosphate; Cytidine triphosphate; Dihydroxyacetone phosphate; Glycerol 3-phosphate; Hydrogen Ion; LPA(18:1(9Z)/0:0); NAD; NADH; Oleoyl-CoA; PA(18:1(9Z)/18:1(11Z)); PG(18:1(9Z)/18:1(11Z)); PGP(18:1(9Z)/18:1(11Z)); Phosphate; Pyrophosphate; Water; cis-Vaccenoyl-CoA

References
PMID 22409430